Path2Models BMID000000142540: Dioxin degradation
Organism: Mycobacterium tuberculosis str. Beijing/NITR203
3 reactions and 4 genes.
The model assigns no subsystems; reactions are grouped by the KEGG pathway of their KEGG reaction, so a group may be only a fragment of its pathway. Arrows are two-way because the pipeline did not curate directions.

- H2O + 2-Hydroxy-2,4-pentadienoate <-> 4-hydroxy-2-oxopentanoate in the intracellular. R02601 (EC 4.2.1.-, 4.2.1.80), encoded by J112_19040.
- pyruvate + acetaldehyde <-> 4-hydroxy-2-oxopentanoate in the intracellular. 4-hydroxy-2-oxopentanoate pyruvate-lyase (acetaldehyde-forming) (EC 4.1.3.39), encoded by J112_18655 or J112_19030.
- H(+) + NADH(2-) + acetyl-CoA(4-) <-> CoA + acetaldehyde + NAD(+) in the intracellular. acetaldehyde:NAD+ oxidoreductase (CoA-acetylating) (EC 1.2.1.10), encoded by J112_19035.